Cardiolipin Biosynthesis CL(15:0/20:0/21:0/a-21:0) (SMP0662663)

Organism: Rattus norvegicus
Category: Metabolite Pathway / Metabolic
Propagated by homology from SMP0222148

Summary:
Cardiolipin (CL) is an important component of the inner mitochondrial membrane where it constitutes about 20% of the total lipid composition. It is essential for the optimal function of numerous enzymes that are involved in mitochondrial energy metabolism (Wikipedia). Cardiolipin biosynthesis occurs mainly in the mitochondria, but there also exists an alternative synthesis route for CDP-diacylglycerol that takes place in the endoplasmic reticulum. This second route may supplement this pathway. All membrane-localized enzymes are coloured dark green in the image. First, dihydroxyacetone phosphate (or glycerone phosphate) from glycolysis is used by the cytosolic enzyme glycerol-3-phosphate dehydrogenase [NAD(+)] to synthesize sn-glycerol 3-phosphate. Second, the mitochondrial outer membrane enzyme glycerol-3-phosphate acyltransferase esterifies an acyl-group to the sn-1 position of sn-glycerol 3-phosphate to form 1-acyl-sn-glycerol 3-phosphate (lysophosphatidic acid or LPA). Third, the enzyme 1-acyl-sn-glycerol-3-phosphate acyltransferase converts LPA into phosphatidic acid (PA or 1,2-diacyl-sn-glycerol 3-phosphate) by esterifying an acyl-group to the sn-2 position of the glycerol backbone. PA is then transferred to the inner mitochondrial membrane to continue cardiolipin synthesis. Fourth, magnesium-dependent phosphatidate cytidylyltransferase catalyzes the conversion of PA into CDP-diacylglycerol. Fifth, CDP-diacylglycerol--glycerol-3-phosphate 3-phosphatidyltransferase synthesizes phosphatidylglycerophosphate (PGP). Sixth, phosphatidylglycerophosphatase and protein-tyrosine phosphatase dephosphorylates PGP to form phosphatidylglycerol (PG). Last, cardiolipin synthase catalyzes the synthesis of cardiolipin by transferring a phosphatidyl group from a second CDP-diacylglycerol to PG. It requires a divalent metal cation cofactor.

References:
PMID 15057822, PMID 22673903, PMID 15489334, PMID 15632090